AGORA2 Acinetobacter pittii ANC 4050: Galactose metabolism
Organism: Acinetobacter pittii ANC 4050
4 reactions and 8 genes.

1. 2-dehydro-3-deoxy-6-phosphogalactonate aldolase, EC 4.1.2.21
   2-Dehydro-3-deoxy-D-galactonate 6-phosphate <-> Glyceraldehyde 3-phosphate + Pyruvate  (cytosol)
   Genes: WP_016140584.1 or F931_RS06435

2. UTP-Glucose-1-Phosphate Uridylyltransferase, EC 2.7.7.9
   D-Glucose 1-phosphate + H+ + UTP <-> Diphosphate + UDPglucose  (cytosol)
   Genes: F931_RS17730 or WP_016142570.1

3. UDPglucose 4-Epimerase, EC 5.1.3.2
   UDPglucose <-> UDP-D-galactose(2-)  (cytosol)
   Genes: F931_RS07120 or F931_RS17715 or WP_016140714.1

4. 1,4-Lactone hydroxyacylhydrolase
   1,4-Lactone + H2O <-> 4-Hydroxyacid + H+  (cytosol)
   Genes: WP_016142034.1

Genes: WP_016140584.1, F931_RS06435, F931_RS17730, WP_016142570.1, WP_016142034.1, F931_RS07120, F931_RS17715, WP_016140714.1